R_intestinalis_L182 (cumbof/muODE): sucrose biosynthesis III
Organism: an organism or community that the file does not name
4 reactions and 2 genes.

reaction | equation | compartment | EC | gene rule | PMID
D-glucose-6-phosphate aldose-ketose-isomerase | D-glucose-6-phosphate <-> D-fructose-6-phosphate | cytosol | 5.3.1.9 | LR027880_1_1799 or LR027880_1_3678 | -
beta-D-Glucose 6-phosphate ketol-isomerase | beta-D-Glucose 6-phosphate <-> D-fructose-6-phosphate | cytosol | 5.3.1.9 | LR027880_1_1799 or LR027880_1_3678 | -
alpha-D-Glucose 6-phosphate ketol-isomerase | D-glucose-6-phosphate <-> beta-D-Glucose 6-phosphate | cytosol | 5.3.1.9 | LR027880_1_1799 or LR027880_1_3678 | -
alpha-D-Glucose 6-phosphate ketol-isomerase | 6-O-phosphonato-alpha-D-glucopyranose <-> 6-O-phosphonato-beta-D-fructofuranose | cytosol | 5.3.1.9 | LR027880_1_1799 or LR027880_1_3678 | -

Genes: LR027880_1_1799, LR027880_1_3678